Citrate cycle (TCA cycle) in Bacteroides eggerthii (metagenomic species pangenome msp_0036)
Subsystem of Gut microbiome atlas model msp_0036, a genome-scale metabolic model of Bacteroides eggerthii (metagenomic species pangenome msp_0036). It holds 11 reactions.
The model file names no subsystems; reactions are grouped by the subsystem or pathway that their identifiers have in BiGG, VMH, KEGG or MetaCyc, so a group may be only a fragment of its pathway.

1. Oxalosuccinate:NADP+ oxidoreductase (decarboxylating) (rxn00199), EC 1.1.1.42
   H+ + Oxalosuccinate → CO2 + 2-Oxoglutarate  (cytosol)

2. 2-oxoglutarate:ferredoxin oxidoreductase (decarboxylating) (rxn14048), EC 1.2.7.3
   CoA + 2-Oxoglutarate + 2 Oxidizedferredoxin → CO2 + 2 H+ + Succinyl-CoA + 2 Reducedferredoxin  (cytosol)

3. succinyl-CoA:enzyme N6-(dihydrolipoyl)lysine S-succinyltransferase (rxn01872), EC 2.3.1.61
   Succinyl-CoA + Dihydrolipoamide ⇌ CoA + S-Succinyldihydrolipoamide  (cytosol)

4. (S)-malate:NAD+ oxidoreductase (rxn00248), EC 1.1.1.37
   NAD + L-Malate ⇌ NADH + Oxaloacetate + H+  (cytosol)

5. Pyruvate:carbon-dioxide ligase (ADP-forming) (rxn00250), EC 6.4.1.1
   ATP + Pyruvate + H2CO3 ⇌ ADP + Phosphate + Oxaloacetate + H+  (cytosol)

6. Citrate oxaloacetate-lyase ((pro-3S)-CH2COO- -> acetyl-CoA) (rxn00256), EC 2.3.3.1, 2.3.3.3, 4.1.3.7
   H2O + Acetyl-CoA + Oxaloacetate → CoA + H+ + Citrate  (cytosol)

7. citrate hydro-lyase (rxn00974), EC 4.2.1.3, 4.2.1.4
   Citrate ⇌ H2O + cis-Aconitate  (cytosol)

8. isocitrate hydro-lyase (rxn01388), EC 4.2.1.3
   Isocitrate ⇌ H2O + cis-Aconitate  (cytosol)

9. (S)-Malate hydro-lyase (rxn00799), EC 4.2.1.2
   L-Malate ⇌ H2O + Fumarate  (cytosol)

10. Succinate:ubiquinone oxidoreductase (rxn06109), EC 1.3.5.1
   Succinate + Q ⇌ Fumarate + QH2  (cytosol)

11. Isocitrate:NADP+ oxidoreductase (decarboxylating) (rxn01387), EC 1.1.1.42
   NADPH + H+ + Oxalosuccinate → NADP + Isocitrate  (cytosol)